HepG2 (SysBioChalmers/EnzymeConstrained_humanModels): Folate metabolism
Organism: an organism or community that the file does not name
65 reactions and 27 genes.

1. HMR_3925, EC 1.5.1.34
   dihydrobiopterin + H+ + NADH <-> NAD+ + tetrahydrobiopterin  (cytosol)
   Genes: QDPR

2. HMR_4654, EC 1.5.1.3
   folate + H+ + NADH <-> dihydrofolate + NAD+  (cytosol)
   Genes: DHFR2 or DHFR

3. HMR_4332, EC 1.5.1.3
   dihydrofolate + H+ + NADH <-> NAD+ + THF  (cytosol)
   Genes: DHFR2 or DHFR

4. HMR_3972
   formaldehyde + THF -> 5,10-methylene-THF + H2O  (cytosol)

5. HMR_4442, EC 1.5.1.5
   5,10-methenyl-THF + NADPH <-> 5,10-methylene-THF + NADP+  (cytosol)
   Genes: MTHFD1

6. HMR_4446, EC 1.5.1.20
   5,10-methylene-THF + H+ + NADPH -> 5-methyl-THF + NADP+  (cytosol)
   Genes: MTHFR

7. HMR_4448, EC 1.5.1.20
   5,10-methylene-THF + H+ + NADH -> 5-methyl-THF + NAD+  (cytosol)
   Genes: MTHFR

8. HMR_8144, EC 1.5.1.5
   5,10-methenyl-THF + NADH <-> 5,10-methylene-THF + NAD+  (cytosol)
   Genes: MTHFD1 or ENSG00000244681

9. HMR_4333, EC 1.5.1.3
   dihydrofolate + H+ + NADPH <-> NADP+ + THF  (cytosol)
   Genes: DHFR2 or DHFR

10. HMR_4338, EC 3.5.4.9, 6.3.4.3
   ATP + formate + THF -> 10-formyl-THF + ADP + Pi  (cytosol)
   Genes: MTHFD1 or ENSG00000176115 or ENSG00000176134 or ENSG00000182021

11. HMR_4336, EC 1.5.1.6
   10-formyl-THF + H2O + NADP+ -> CO2 + H+ + NADPH + THF  (cytosol)
   Genes: ALDH1L2 or ALDH1L1

12. HMR_8108, EC 6.3.2.17
   4 ATP + 4 glutamate + THF -> 4 ADP + pentaglutamyl-folate(THF) + 4 Pi  (cytosol)
   Genes: FPGS

13. HMR_8109, EC 6.3.2.17
   ATP + glutamate + pentaglutamyl-folate(THF) -> ADP + hexaglutamyl-folate(THF) + Pi  (cytosol)
   Genes: FPGS

14. HMR_8110, EC 6.3.2.17
   ATP + glutamate + hexaglutamyl-folate(THF) -> ADP + heptaglutamyl-folate(THF) + Pi  (cytosol)
   Genes: FPGS

15. HMR_4503, EC 3.5.4.9
   10-formyl-THF + H+ <-> 5,10-methenyl-THF + H2O  (cytosol)
   Genes: MTHFD1

16. HMR_3929, EC 4.3.1.4
   5,10-methenyl-THF + NH3 <-> 5-formiminotetrahydrofolate + H+  (cytosol)
   Genes: FTCD

17. HMR_7908, EC 6.3.2.17
   10-formyl-THF + 4 ATP + 4 glutamate -> 10-formyl-THF-glu(5) + 4 ADP + 4 Pi  (cytosol)
   Genes: FPGS

18. HMR_7910, EC 6.3.2.17
   10-formyl-THF-glu(5) + ATP + glutamate -> 10-formyl-THF-glu(6) + ADP + Pi  (cytosol)
   Genes: FPGS

19. HMR_7912, EC 6.3.2.17
   10-formyl-THF-glu(6) + ATP + glutamate -> 10-formyl-THF-glu(7) + ADP + Pi  (cytosol)
   Genes: FPGS

20. HMR_4655, EC 1.5.1.3
   folate + H+ + NADPH <-> dihydrofolate + NADP+  (cytosol)
   Genes: DHFR2 or DHFR

21. HMR_8105, EC 6.3.2.17
   4 ATP + dihydrofolate + 4 glutamate -> 4 ADP + pentaglutamyl-folate(DHF) + 4 Pi  (cytosol)
   Genes: FPGS

22. HMR_8106, EC 6.3.2.17
   ATP + glutamate + pentaglutamyl-folate(DHF) -> ADP + hexaglutamyl-folate(DHF) + Pi  (cytosol)
   Genes: FPGS

23. HMR_8107, EC 6.3.2.17
   ATP + glutamate + hexaglutamyl-folate(DHF) -> ADP + heptaglutamyl-folate(DHF) + Pi  (cytosol)
   Genes: FPGS

24. HMR_4656, EC 1.5.1.3
   folate + H+ + NADPH -> dihydrofolate + NADP+  (mitochondria)
   Genes: DHFR2 or DHFR

25. HMR_4335, EC 1.5.1.3
   dihydrofolate + H+ + NADPH <-> NADP+ + THF  (mitochondria)
   Genes: DHFR2 or DHFR

26. HMR_3923, EC 1.8.1.4, 2.1.2.10
   glycine + NAD+ + THF -> 5,10-methylene-THF + CO2 + H+ + NADH + NH3  (mitochondria)
   Genes: DLD or GCSH or AMT or GLDC

27. HMR_4440, EC 1.5.1.15
   5,10-methenyl-THF + NADH <-> 5,10-methylene-THF + NAD+  (mitochondria)
   Genes: MTHFD2 or PRPF31 or MTHFD2L or ENSG00000181260

28. HMR_4444, EC 1.5.1.5
   5,10-methenyl-THF + NADPH <-> 5,10-methylene-THF + NADP+  (mitochondria)
   Genes: MTHFD2

29. HMR_4340, EC 3.5.4.9, 6.3.4.3
   ATP + formate + THF -> 10-formyl-THF + ADP + Pi  (mitochondria)
   Genes: MTHFD2 or MTHFD1L or MTHFD2L

30. HMR_4505, EC 3.5.4.9
   10-formyl-THF + H+ <-> 5,10-methenyl-THF + H2O  (mitochondria)
   Genes: MTHFD2 or MTHFD1L or MTHFD2L

31. HMR_4665, EC 2.1.2.10
   5,10-methenyl-THF + H2O -> 5-formyl-THF + H+  (mitochondria)
   Genes: AMT

32. HMR_4666, EC 6.3.3.2
   5-formyl-THF + ATP + H+ -> 5,10-methenyl-THF + ADP + Pi  (mitochondria)
   Genes: MTHFS

33. HMR_7909, EC 6.3.2.17
   10-formyl-THF + 4 ATP + 4 glutamate -> 10-formyl-THF-glu(5) + 4 ADP + 4 Pi  (mitochondria)
   Genes: FPGS

34. HMR_7911, EC 6.3.2.17
   10-formyl-THF-glu(5) + ATP + glutamate -> 10-formyl-THF-glu(6) + ADP + Pi  (mitochondria)
   Genes: FPGS

35. HMR_7913, EC 6.3.2.17
   10-formyl-THF-glu(6) + ATP + glutamate -> 10-formyl-THF-glu(7) + ADP + Pi  (mitochondria)
   Genes: FPGS

36. HMR_8115, EC 6.3.2.17
   4 ATP + 4 glutamate + THF -> 4 ADP + pentaglutamyl-folate(THF) + 4 Pi  (mitochondria)
   Genes: FPGS

37. HMR_8116, EC 6.3.2.17
   ATP + glutamate + pentaglutamyl-folate(THF) -> ADP + hexaglutamyl-folate(THF) + Pi  (mitochondria)
   Genes: FPGS

38. HMR_8117, EC 6.3.2.17
   ATP + glutamate + hexaglutamyl-folate(THF) -> ADP + heptaglutamyl-folate(THF) + Pi  (mitochondria)
   Genes: FPGS

39. HMR_8112, EC 6.3.2.17
   4 ATP + dihydrofolate + 4 glutamate -> 4 ADP + pentaglutamyl-folate(DHF) + 4 Pi  (mitochondria)
   Genes: FPGS

40. HMR_8113, EC 6.3.2.17
   ATP + glutamate + pentaglutamyl-folate(DHF) -> ADP + hexaglutamyl-folate(DHF) + Pi  (mitochondria)
   Genes: FPGS

41. HMR_8114, EC 6.3.2.17
   ATP + glutamate + hexaglutamyl-folate(DHF) -> ADP + heptaglutamyl-folate(DHF) + Pi  (mitochondria)
   Genes: FPGS

42. 5-Formyltetrahydrofolate:L-Glutamate N-Formiminotransferase, EC 2.1.2.5
   5-formyl-THF + glutamate -> N-formimino-L-glutamate + THF  (cytosol)
   Genes: FTCD

43. HMR_7145, EC 4.1.99.18
   GTP + H2O -> cPMP + PPi  (cytosol)
   Genes: MOCS1

44. HMR_7146
   cPMP + 2 PAPS -> molybdopterin + 2 PAP  (cytosol)
   Genes: MOCS2

45. HMR_7147, EC 2.7.7.75
   ATP + molybdopterin -> adenylated molybdopterin + PPi  (cytosol)
   Genes: GPHN

46. HMR_7922, EC 3.4.19.9
   10-formyl-THF-glu(7) + H2O -> 10-formyl-THF-glu(6) + glutamate  (extracellular)
   Genes: GGH

47. HMR_7921, EC 3.4.19.9
   10-formyl-THF-glu(6) + H2O -> 10-formyl-THF-glu(5) + glutamate  (extracellular)
   Genes: GGH

48. HMR_7920, EC 3.4.19.9
   10-formyl-THF-glu(5) + 4 H2O -> 10-formyl-THF + 4 glutamate  (extracellular)
   Genes: GGH

49. HMR_7925, EC 3.4.19.9
   10-formyl-THF-glu(7) + H2O -> 10-formyl-THF-glu(6) + glutamate  (lysosome)
   Genes: GGH

50. HMR_7919, EC 3.4.19.9
   10-formyl-THF-glu(6) + H2O -> 10-formyl-THF-glu(5) + glutamate  (lysosome)
   Genes: GGH

51. HMR_7916, EC 3.4.19.9
   10-formyl-THF-glu(5) + 4 H2O -> 10-formyl-THF + 4 glutamate  (lysosome)
   Genes: GGH

52. HMR_8139, EC 3.4.19.9
   H2O + heptaglutamyl-folate(DHF) -> glutamate + hexaglutamyl-folate(DHF)  (extracellular)
   Genes: GGH

53. HMR_8135, EC 3.4.19.9
   H2O + hexaglutamyl-folate(DHF) -> glutamate + pentaglutamyl-folate(DHF)  (extracellular)
   Genes: GGH

54. HMR_8129, EC 3.4.19.9
   4 H2O + pentaglutamyl-folate(DHF) -> dihydrofolate + 4 glutamate  (extracellular)
   Genes: GGH

55. HMR_8140, EC 3.4.19.9
   H2O + heptaglutamyl-folate(DHF) -> glutamate + hexaglutamyl-folate(DHF)  (lysosome)
   Genes: GGH

56. HMR_8136, EC 3.4.19.9
   H2O + hexaglutamyl-folate(DHF) -> glutamate + pentaglutamyl-folate(DHF)  (lysosome)
   Genes: GGH

57. HMR_8130, EC 3.4.19.9
   4 H2O + pentaglutamyl-folate(DHF) -> dihydrofolate + 4 glutamate  (lysosome)
   Genes: GGH

58. HMR_8141, EC 3.4.19.9
   H2O + heptaglutamyl-folate(THF) -> glutamate + hexaglutamyl-folate(THF)  (extracellular)
   Genes: GGH

59. HMR_8137, EC 3.4.19.9
   H2O + hexaglutamyl-folate(THF) -> glutamate + pentaglutamyl-folate(THF)  (extracellular)
   Genes: GGH

60. HMR_8132, EC 3.4.19.9
   4 H2O + pentaglutamyl-folate(THF) -> 4 glutamate + THF  (extracellular)
   Genes: GGH

61. HMR_8142, EC 3.4.19.9
   H2O + heptaglutamyl-folate(THF) -> glutamate + hexaglutamyl-folate(THF)  (lysosome)
   Genes: GGH

62. HMR_8138, EC 3.4.19.9
   H2O + hexaglutamyl-folate(THF) -> glutamate + pentaglutamyl-folate(THF)  (lysosome)
   Genes: GGH

63. HMR_8133, EC 3.4.19.9
   4 H2O + pentaglutamyl-folate(THF) -> 4 glutamate + THF  (lysosome)
   Genes: GGH

64. HMR_8143, EC 6.3.3.2
   5-formyl-THF + ATP + H+ -> 5,10-methenyl-THF + ADP + Pi  (cytosol)
   Genes: MTHFS

65. HMR_8758, EC 1.5.1.6
   formate + NAD+ -> CO2 + H+ + NADH  (cytosol)
   Genes: ALDH1L2 or ALDH1L1

Genes: DLD, GCSH, AMT, GLDC, QDPR, FTCD, DHFR2, DHFR, ALDH1L2, ALDH1L1, MTHFD1, ENSG00000176115, ENSG00000176134, ENSG00000182021, MTHFD2, MTHFD1L, MTHFD2L, PRPF31, ENSG00000181260, MTHFR, MTHFS, MOCS1, MOCS2, GPHN, FPGS, GGH, ENSG00000244681